Transport, extracellular in Staphylococcus pseudintermedius HKU10 03
Subsystem of EMBL GEMs Staphylococcus pseudintermedius HKU10 03, a genome-scale metabolic model of Staphylococcus pseudintermedius HKU10 03. It holds 48 reactions and 50 genes.
The model file names no subsystems; reactions are grouped by the subsystem or pathway that their identifiers have in BiGG, VMH, KEGG or MetaCyc, so a group may be only a fragment of its pathway.

1. Acetaldehyde reversible transport (ACALDt)
   Acetaldehyde [extracellular space] <=> Acetaldehyde [cytosol]
   Genes: none (spontaneous)

2. L alanine reversible transport via proton symport (ALAt2r)
   L-Alanine [extracellular space] + H+ [extracellular space] <=> L-Alanine [cytosol] + H+ [cytosol]
   Genes: WP_014613001.1 or P3U61_RS06880 [WP_014613973_1] or WP_015728894.1

3. Alanine-Sodium symporter (ALAt4)
   L-Alanine [extracellular space] + Sodium [extracellular space] => L-Alanine [cytosol] + Sodium [cytosol]
   Genes: WP_014613001.1

4. L arganine reversible transport via proton symport (ARGt2r)
   L-Arginine [extracellular space] + H+ [extracellular space] => L-Arginine [cytosol] + H+ [cytosol]
   Genes: P3U61_RS11660 [WP_014614886_1]

5. ARGtiDF (ARGt5r)
   L-Arginine [extracellular space] <=> L-Arginine [cytosol]
   Genes: WP_015728652.1

6. L-asparate transport via proton symport (3 H) (ASPt2_3)
   L-Aspartate [extracellular space] + 3 H+ [extracellular space] => L-Aspartate [cytosol] + 3 H+ [cytosol]
   Genes: WP_014612870.1

7. Lysine/Cadaverine antiporter (CADVt)
   1,5-Diaminopentane [cytosol] + H+ [extracellular space] + L-Lysine [extracellular space] => H+ [cytosol] + L-Lysine [cytosol] + 1,5-Diaminopentane [extracellular space]

8. LYStiDF (LYSt5r)
   L-Lysine [extracellular space] <=> L-Lysine [cytosol]
   Genes: WP_015728652.1

9. Choline transport via proton symport (CHLt2)
   Choline [extracellular space] + H+ [extracellular space] <=> Choline [cytosol] + H+ [cytosol]
   Genes: WP_015729693.1

10. CO2 transporter via diffusion (CO2t)
   CO2 [extracellular space] <=> CO2 [cytosol]
   Genes: none (spontaneous)

11. Cytidine transport in via sodium symport (CYTDt4)
   Cytidine [extracellular space] + Sodium [extracellular space] => Cytidine [cytosol] + Sodium [cytosol]
   Genes: WP_014614613.1 or P3U61_RS10955 [WP_014614780_1]

12. D lactate transport via proton symport (D_LACt2)
   H+ [extracellular space] + D-Lactate [extracellular space] <=> H+ [cytosol] + D-Lactate [cytosol]
   Genes: WP_015729768.1

13. Deoxyribose transport via ABC system (DRIBabc)
   ATP [cytosol] + H2O [cytosol] + Deoxyribose [extracellular space] => ADP [cytosol] + H+ [cytosol] + Phosphate [cytosol] + Deoxyribose [cytosol]

14. Ethanolamine transport via diffusion  extracellular (ETHAt)
   Ethanolamine [extracellular space] <=> Ethanolamine [cytosol]

15. Fumarate transport via proton symport (3 H) (FUMt2_3)
   Fumarate [extracellular space] + 3 H+ [extracellular space] => Fumarate [cytosol] + 3 H+ [cytosol]
   Genes: WP_014612870.1

16. Glyceraldehyde facilitated diffusion (GLYALDt)
   D-Glyceraldehyde [extracellular space] <=> D-Glyceraldehyde [cytosol]
   Genes: P3U61_RS07145 [WP_014614031_1]

17. Glycolate transport via proton symport, reversible (GLYCLTt2r)
   Glycolate [extracellular space] + H+ [extracellular space] <=> Glycolate [cytosol] + H+ [cytosol]
   Genes: WP_015729768.1

18. Glycerol transport via channel (GLYCt)
   Glycerol [cytosol] <=> Glycerol [extracellular space]
   Genes: P3U61_RS07145 [WP_014614031_1]

19. Glycine reversible transport via proton symport (GLYt2r)
   Glycine [extracellular space] + H+ [extracellular space] <=> Glycine [cytosol] + H+ [cytosol]
   Genes: WP_014613001.1 or P3U61_RS02235 [WP_014613146_1]

20. Guanine reversible transport via proton symport (GUAt2r)
   Guanine [extracellular space] + H+ [extracellular space] => Guanine [cytosol] + H+ [cytosol]
   Genes: WP_015729515.1

21. H2O transport via diffusion (H2Ot)
   H2O [extracellular space] <=> H2O [cytosol]
   Genes: none (spontaneous)

22. H2St
   Hydrogen sulfide [extracellular space] <=> Hydrogen sulfide [cytosol]
   Genes: none (spontaneous)

23. Hypoxanthine reversible transport via proton symport (HXANt2r)
   H+ [extracellular space] + Hypoxanthine [extracellular space] => H+ [cytosol] + Hypoxanthine [cytosol]
   Genes: WP_015729515.1

24. Potassium reversible transport  via proton symport (Kt2r)
   H+ [extracellular space] + Potassium [extracellular space] => H+ [cytosol] + Potassium [cytosol]
   Genes: P3U61_RS08265 [WP_014614257_1] or (P3U61_RS00435 [WP_014612744_1] and P3U61_RS08675 [WP_037543467_1])

25. Lactose transport via proton symport (LCTSt)
   H+ [extracellular space] + Lactose [extracellular space] <=> H+ [cytosol] + Lactose [cytosol]

26. L lactate reversible transport via proton symport (L_LACt2r)
   H+ [extracellular space] + L-Lactate [extracellular space] <=> H+ [cytosol] + L-Lactate [cytosol]
   Genes: WP_015729585.1 or WP_015729768.1

27. L lysine reversible transport via proton symport (LYSt2r)
   H+ [extracellular space] + L-Lysine [extracellular space] => H+ [cytosol] + L-Lysine [cytosol]
   Genes: P3U61_RS06985 [WP_014613995_1] or WP_015729290.1

28. Malate transport via proton symport (3 H) (MALt2_3)
   3 H+ [extracellular space] + L-Malate [extracellular space] => 3 H+ [cytosol] + L-Malate [cytosol]
   Genes: WP_014612870.1

29. Mannose-6-phosphate transport via phosphate antiport (MAN6Pt6_2)
   2 Phosphate [cytosol] + D-Mannose 6-phosphate [extracellular space] => D-Mannose 6-phosphate [cytosol] + 2 Phosphate [extracellular space]
   Genes: uhpT [WP_014612865_1]

30. Melibiose transport in via symport (MELIBt2)
   H+ [extracellular space] + Melibiose [extracellular space] => H+ [cytosol] + Melibiose [cytosol]
   Genes: WP_015729708.1

31. Sodium proton antiporter  HNA is 11 (NAt3_1)
   Sodium [cytosol] + H+ [extracellular space] => H+ [cytosol] + Sodium [extracellular space]
   Genes: P3U61_RS00430 [WP_014612743_1] or P3U61_RS08755 [WP_014614359_1] or WP_015729455.1 or WP_015729539.1 or WP_015729558.1 or (P3U61_RS09030 [WP_014614415_1] and mnhC1 [WP_014614416_1] and P3U61_RS09040 [WP_014614417_1] and P3U61_RS09045 [WP_014614418_1] and P3U61_RS09050 [WP_014614419_1] and P3U61_RS09055 [WP_014614420_1] and WP_015728864.1) or (P3U61_RS09030 [WP_014614415_1] and mnhC1 [WP_014614416_1] and P3U61_RS09040 [WP_014614417_1] and P3U61_RS09045 [WP_014614418_1] and P3U61_RS09050 [WP_014614419_1] and P3U61_RS10275 [WP_014614645_1] and WP_015728864.1) or (P3U61_RS09030 [WP_014614415_1] and mnhC1 [WP_014614416_1] and P3U61_RS09040 [WP_014614417_1] and P3U61_RS09045 [WP_014614418_1] and P3U61_RS09055 [WP_014614420_1] and P3U61_RS10280 [WP_014614646_1] and WP_015728864.1) or (P3U61_RS09030 [WP_014614415_1] and mnhC1 [WP_014614416_1] and P3U61_RS09040 [WP_014614417_1] and P3U61_RS09045 [WP_014614418_1] and P3U61_RS10275 [WP_014614645_1] and P3U61_RS10280 [WP_014614646_1] and WP_015728864.1) or (P3U61_RS09030 [WP_014614415_1] and mnhC1 [WP_014614416_1] and P3U61_RS09040 [WP_014614417_1] and P3U61_RS09050 [WP_014614419_1] and P3U61_RS09055 [WP_014614420_1] and P3U61_RS10285 [WP_014614647_1] and WP_015728864.1) or (P3U61_RS09030 [WP_014614415_1] and mnhC1 [WP_014614416_1] and P3U61_RS09040 [WP_014614417_1] and P3U61_RS09050 [WP_014614419_1] and P3U61_RS10275 [WP_014614645_1] and P3U61_RS10285 [WP_014614647_1] and WP_015728864.1) or (P3U61_RS09030 [WP_014614415_1] and mnhC1 [WP_014614416_1] and P3U61_RS09040 [WP_014614417_1] and P3U61_RS09055 [WP_014614420_1] and P3U61_RS10280 [WP_014614646_1] and P3U61_RS10285 [WP_014614647_1] and WP_015728864.1) or (P3U61_RS09030 [WP_014614415_1] and mnhC1 [WP_014614416_1] and P3U61_RS09040 [WP_014614417_1] and P3U61_RS10275 [WP_014614645_1] and P3U61_RS10280 [WP_014614646_1] and P3U61_RS10285 [WP_014614647_1] and WP_015728864.1) or (P3U61_RS09030 [WP_014614415_1] and mnhC1 [WP_014614416_1] and P3U61_RS09045 [WP_014614418_1] and P3U61_RS09050 [WP_014614419_1] and P3U61_RS09055 [WP_014614420_1] and WP_014614648.1 and WP_015728864.1) or (P3U61_RS09030 [WP_014614415_1] and mnhC1 [WP_014614416_1] and P3U61_RS09045 [WP_014614418_1] and P3U61_RS09050 [WP_014614419_1] and P3U61_RS10275 [WP_014614645_1] and WP_014614648.1 and WP_015728864.1) or (P3U61_RS09030 [WP_014614415_1] and mnhC1 [WP_014614416_1] and P3U61_RS09045 [WP_014614418_1] and P3U61_RS09055 [WP_014614420_1] and P3U61_RS10280 [WP_014614646_1] and WP_014614648.1 and WP_015728864.1) or (P3U61_RS09030 [WP_014614415_1] and mnhC1 [WP_014614416_1] and P3U61_RS09045 [WP_014614418_1] and P3U61_RS10275 [WP_014614645_1] and P3U61_RS10280 [WP_014614646_1] and WP_014614648.1 and WP_015728864.1) or (P3U61_RS09030 [WP_014614415_1] and mnhC1 [WP_014614416_1] and P3U61_RS09050 [WP_014614419_1] and P3U61_RS09055 [WP_014614420_1] and P3U61_RS10285 [WP_014614647_1] and WP_014614648.1 and WP_015728864.1) or (P3U61_RS09030 [WP_014614415_1] and mnhC1 [WP_014614416_1] and P3U61_RS09050 [WP_014614419_1] and P3U61_RS10275 [WP_014614645_1] and P3U61_RS10285 [WP_014614647_1] and WP_014614648.1 and WP_015728864.1) or (P3U61_RS09030 [WP_014614415_1] and mnhC1 [WP_014614416_1] and P3U61_RS09055 [WP_014614420_1] and P3U61_RS10280 [WP_014614646_1] and P3U61_RS10285 [WP_014614647_1] and WP_014614648.1 and WP_015728864.1) or (P3U61_RS09030 [WP_014614415_1] and mnhC1 [WP_014614416_1] and P3U61_RS10275 [WP_014614645_1] and P3U61_RS10280 [WP_014614646_1] and P3U61_RS10285 [WP_014614647_1] and WP_014614648.1 and WP_015728864.1) or (P3U61_RS09030 [WP_014614415_1] and P3U61_RS09040 [WP_014614417_1] and P3U61_RS09045 [WP_014614418_1] and P3U61_RS09050 [WP_014614419_1] and P3U61_RS09055 [WP_014614420_1] and mnhC2 [WP_014614649_1] and WP_015728864.1) or (P3U61_RS09030 [WP_014614415_1] and P3U61_RS09040 [WP_014614417_1] and P3U61_RS09045 [WP_014614418_1] and P3U61_RS09050 [WP_014614419_1] and P3U61_RS10275 [WP_014614645_1] and mnhC2 [WP_014614649_1] and WP_015728864.1) or (P3U61_RS09030 [WP_014614415_1] and P3U61_RS09040 [WP_014614417_1] and P3U61_RS09045 [WP_014614418_1] and P3U61_RS09055 [WP_014614420_1] and P3U61_RS10280 [WP_014614646_1] and mnhC2 [WP_014614649_1] and WP_015728864.1) or (P3U61_RS09030 [WP_014614415_1] and P3U61_RS09040 [WP_014614417_1] and P3U61_RS09045 [WP_014614418_1] and P3U61_RS10275 [WP_014614645_1] and P3U61_RS10280 [WP_014614646_1] and mnhC2 [WP_014614649_1] and WP_015728864.1) or (P3U61_RS09030 [WP_014614415_1] and P3U61_RS09040 [WP_014614417_1] and P3U61_RS09050 [WP_014614419_1] and P3U61_RS09055 [WP_014614420_1] and P3U61_RS10285 [WP_014614647_1] and mnhC2 [WP_014614649_1] and WP_015728864.1) or (P3U61_RS09030 [WP_014614415_1] and P3U61_RS09040 [WP_014614417_1] and P3U61_RS09050 [WP_014614419_1] and P3U61_RS10275 [WP_014614645_1] and P3U61_RS10285 [WP_014614647_1] and mnhC2 [WP_014614649_1] and WP_015728864.1) or (P3U61_RS09030 [WP_014614415_1] and P3U61_RS09040 [WP_014614417_1] and P3U61_RS09055 [WP_014614420_1] and P3U61_RS10280 [WP_014614646_1] and P3U61_RS10285 [WP_014614647_1] and mnhC2 [WP_014614649_1] and WP_015728864.1) or (P3U61_RS09030 [WP_014614415_1] and P3U61_RS09040 [WP_014614417_1] and P3U61_RS10275 [WP_014614645_1] and P3U61_RS10280 [WP_014614646_1] and P3U61_RS10285 [WP_014614647_1] and mnhC2 [WP_014614649_1] and WP_015728864.1) or (P3U61_RS09030 [WP_014614415_1] and P3U61_RS09045 [WP_014614418_1] and P3U61_RS09050 [WP_014614419_1] and P3U61_RS09055 [WP_014614420_1] and WP_014614648.1 and mnhC2 [WP_014614649_1] and WP_015728864.1) or (P3U61_RS09030 [WP_014614415_1] and P3U61_RS09045 [WP_014614418_1] and P3U61_RS09050 [WP_014614419_1] and P3U61_RS10275 [WP_014614645_1] and WP_014614648.1 and mnhC2 [WP_014614649_1] and WP_015728864.1) or (P3U61_RS09030 [WP_014614415_1] and P3U61_RS09045 [WP_014614418_1] and P3U61_RS09055 [WP_014614420_1] and P3U61_RS10280 [WP_014614646_1] and WP_014614648.1 and mnhC2 [WP_014614649_1] and WP_015728864.1) or (P3U61_RS09030 [WP_014614415_1] and P3U61_RS09045 [WP_014614418_1] and P3U61_RS10275 [WP_014614645_1] and P3U61_RS10280 [WP_014614646_1] and WP_014614648.1 and mnhC2 [WP_014614649_1] and WP_015728864.1) or (P3U61_RS09030 [WP_014614415_1] and P3U61_RS09050 [WP_014614419_1] and P3U61_RS09055 [WP_014614420_1] and P3U61_RS10285 [WP_014614647_1] and WP_014614648.1 and mnhC2 [WP_014614649_1] and WP_015728864.1) or (P3U61_RS09030 [WP_014614415_1] and P3U61_RS09050 [WP_014614419_1] and P3U61_RS10275 [WP_014614645_1] and P3U61_RS10285 [WP_014614647_1] and WP_014614648.1 and mnhC2 [WP_014614649_1] and WP_015728864.1) or (P3U61_RS09030 [WP_014614415_1] and P3U61_RS09055 [WP_014614420_1] and P3U61_RS10280 [WP_014614646_1] and P3U61_RS10285 [WP_014614647_1] and WP_014614648.1 and mnhC2 [WP_014614649_1] and WP_015728864.1) or (P3U61_RS09030 [WP_014614415_1] and P3U61_RS10275 [WP_014614645_1] and P3U61_RS10280 [WP_014614646_1] and P3U61_RS10285 [WP_014614647_1] and WP_014614648.1 and mnhC2 [WP_014614649_1] and WP_015728864.1) or (mnhC1 [WP_014614416_1] and P3U61_RS09040 [WP_014614417_1] and P3U61_RS09045 [WP_014614418_1] and P3U61_RS09050 [WP_014614419_1] and P3U61_RS09055 [WP_014614420_1] and WP_015728685.1 and WP_015728864.1) or (mnhC1 [WP_014614416_1] and P3U61_RS09040 [WP_014614417_1] and P3U61_RS09045 [WP_014614418_1] and P3U61_RS09050 [WP_014614419_1] and P3U61_RS10275 [WP_014614645_1] and WP_015728685.1 and WP_015728864.1) or (mnhC1 [WP_014614416_1] and P3U61_RS09040 [WP_014614417_1] and P3U61_RS09045 [WP_014614418_1] and P3U61_RS09055 [WP_014614420_1] and P3U61_RS10280 [WP_014614646_1] and WP_015728685.1 and WP_015728864.1) or (mnhC1 [WP_014614416_1] and P3U61_RS09040 [WP_014614417_1] and P3U61_RS09045 [WP_014614418_1] and P3U61_RS10275 [WP_014614645_1] and P3U61_RS10280 [WP_014614646_1] and WP_015728685.1 and WP_015728864.1) or (mnhC1 [WP_014614416_1] and P3U61_RS09040 [WP_014614417_1] and P3U61_RS09050 [WP_014614419_1] and P3U61_RS09055 [WP_014614420_1] and P3U61_RS10285 [WP_014614647_1] and WP_015728685.1 and WP_015728864.1) or (mnhC1 [WP_014614416_1] and P3U61_RS09040 [WP_014614417_1] and P3U61_RS09050 [WP_014614419_1] and P3U61_RS10275 [WP_014614645_1] and P3U61_RS10285 [WP_014614647_1] and WP_015728685.1 and WP_015728864.1) or (mnhC1 [WP_014614416_1] and P3U61_RS09040 [WP_014614417_1] and P3U61_RS09055 [WP_014614420_1] and P3U61_RS10280 [WP_014614646_1] and P3U61_RS10285 [WP_014614647_1] and WP_015728685.1 and WP_015728864.1) or (mnhC1 [WP_014614416_1] and P3U61_RS09040 [WP_014614417_1] and P3U61_RS10275 [WP_014614645_1] and P3U61_RS10280 [WP_014614646_1] and P3U61_RS10285 [WP_014614647_1] and WP_015728685.1 and WP_015728864.1) or (mnhC1 [WP_014614416_1] and P3U61_RS09045 [WP_014614418_1] and P3U61_RS09050 [WP_014614419_1] and P3U61_RS09055 [WP_014614420_1] and WP_014614648.1 and WP_015728685.1 and WP_015728864.1) or (mnhC1 [WP_014614416_1] and P3U61_RS09045 [WP_014614418_1] and P3U61_RS09050 [WP_014614419_1] and P3U61_RS10275 [WP_014614645_1] and WP_014614648.1 and WP_015728685.1 and WP_015728864.1) or (mnhC1 [WP_014614416_1] and P3U61_RS09045 [WP_014614418_1] and P3U61_RS09055 [WP_014614420_1] and P3U61_RS10280 [WP_014614646_1] and WP_014614648.1 and WP_015728685.1 and WP_015728864.1) or (mnhC1 [WP_014614416_1] and P3U61_RS09045 [WP_014614418_1] and P3U61_RS10275 [WP_014614645_1] and P3U61_RS10280 [WP_014614646_1] and WP_014614648.1 and WP_015728685.1 and WP_015728864.1) or (mnhC1 [WP_014614416_1] and P3U61_RS09050 [WP_014614419_1] and P3U61_RS09055 [WP_014614420_1] and P3U61_RS10285 [WP_014614647_1] and WP_014614648.1 and WP_015728685.1 and WP_015728864.1) or (mnhC1 [WP_014614416_1] and P3U61_RS09050 [WP_014614419_1] and P3U61_RS10275 [WP_014614645_1] and P3U61_RS10285 [WP_014614647_1] and WP_014614648.1 and WP_015728685.1 and WP_015728864.1) or (mnhC1 [WP_014614416_1] and P3U61_RS09055 [WP_014614420_1] and P3U61_RS10280 [WP_014614646_1] and P3U61_RS10285 [WP_014614647_1] and WP_014614648.1 and WP_015728685.1 and WP_015728864.1) or (mnhC1 [WP_014614416_1] and P3U61_RS10275 [WP_014614645_1] and P3U61_RS10280 [WP_014614646_1] and P3U61_RS10285 [WP_014614647_1] and WP_014614648.1 and WP_015728685.1 and WP_015728864.1) or (P3U61_RS09040 [WP_014614417_1] and P3U61_RS09045 [WP_014614418_1] and P3U61_RS09050 [WP_014614419_1] and P3U61_RS09055 [WP_014614420_1] and mnhC2 [WP_014614649_1] and WP_015728685.1 and WP_015728864.1) or (P3U61_RS09040 [WP_014614417_1] and P3U61_RS09045 [WP_014614418_1] and P3U61_RS09050 [WP_014614419_1] and P3U61_RS10275 [WP_014614645_1] and mnhC2 [WP_014614649_1] and WP_015728685.1 and WP_015728864.1) or (P3U61_RS09040 [WP_014614417_1] and P3U61_RS09045 [WP_014614418_1] and P3U61_RS09055 [WP_014614420_1] and P3U61_RS10280 [WP_014614646_1] and mnhC2 [WP_014614649_1] and WP_015728685.1 and WP_015728864.1) or (P3U61_RS09040 [WP_014614417_1] and P3U61_RS09045 [WP_014614418_1] and P3U61_RS10275 [WP_014614645_1] and P3U61_RS10280 [WP_014614646_1] and mnhC2 [WP_014614649_1] and WP_015728685.1 and WP_015728864.1) or (P3U61_RS09040 [WP_014614417_1] and P3U61_RS09050 [WP_014614419_1] and P3U61_RS09055 [WP_014614420_1] and P3U61_RS10285 [WP_014614647_1] and mnhC2 [WP_014614649_1] and WP_015728685.1 and WP_015728864.1) or (P3U61_RS09040 [WP_014614417_1] and P3U61_RS09050 [WP_014614419_1] and P3U61_RS10275 [WP_014614645_1] and P3U61_RS10285 [WP_014614647_1] and mnhC2 [WP_014614649_1] and WP_015728685.1 and WP_015728864.1) or (P3U61_RS09040 [WP_014614417_1] and P3U61_RS09055 [WP_014614420_1] and P3U61_RS10280 [WP_014614646_1] and P3U61_RS10285 [WP_014614647_1] and mnhC2 [WP_014614649_1] and WP_015728685.1 and WP_015728864.1) or (P3U61_RS09040 [WP_014614417_1] and P3U61_RS10275 [WP_014614645_1] and P3U61_RS10280 [WP_014614646_1] and P3U61_RS10285 [WP_014614647_1] and mnhC2 [WP_014614649_1] and WP_015728685.1 and WP_015728864.1) or (P3U61_RS09045 [WP_014614418_1] and P3U61_RS09050 [WP_014614419_1] and P3U61_RS09055 [WP_014614420_1] and WP_014614648.1 and mnhC2 [WP_014614649_1] and WP_015728685.1 and WP_015728864.1) or (P3U61_RS09045 [WP_014614418_1] and P3U61_RS09050 [WP_014614419_1] and P3U61_RS10275 [WP_014614645_1] and WP_014614648.1 and mnhC2 [WP_014614649_1] and WP_015728685.1 and WP_015728864.1) or (P3U61_RS09045 [WP_014614418_1] and P3U61_RS09055 [WP_014614420_1] and P3U61_RS10280 [WP_014614646_1] and WP_014614648.1 and mnhC2 [WP_014614649_1] and WP_015728685.1 and WP_015728864.1) or (P3U61_RS09045 [WP_014614418_1] and P3U61_RS10275 [WP_014614645_1] and P3U61_RS10280 [WP_014614646_1] and WP_014614648.1 and mnhC2 [WP_014614649_1] and WP_015728685.1 and WP_015728864.1) or (P3U61_RS09050 [WP_014614419_1] and P3U61_RS09055 [WP_014614420_1] and P3U61_RS10285 [WP_014614647_1] and WP_014614648.1 and mnhC2 [WP_014614649_1] and WP_015728685.1 and WP_015728864.1) or (P3U61_RS09050 [WP_014614419_1] and P3U61_RS10275 [WP_014614645_1] and P3U61_RS10285 [WP_014614647_1] and WP_014614648.1 and mnhC2 [WP_014614649_1] and WP_015728685.1 and WP_015728864.1) or (P3U61_RS09055 [WP_014614420_1] and P3U61_RS10280 [WP_014614646_1] and P3U61_RS10285 [WP_014614647_1] and WP_014614648.1 and mnhC2 [WP_014614649_1] and WP_015728685.1 and WP_015728864.1) or (P3U61_RS10275 [WP_014614645_1] and P3U61_RS10280 [WP_014614646_1] and P3U61_RS10285 [WP_014614647_1] and WP_014614648.1 and mnhC2 [WP_014614649_1] and WP_015728685.1 and WP_015728864.1)

32. Sodium proton antiporter (H:NA is 1.5) (NAt3_15)
   2 Sodium [cytosol] + 3 H+ [extracellular space] => 3 H+ [cytosol] + 2 Sodium [extracellular space]
   Genes: WP_015728862.1

33. Ammonia reversible transport (NH4t)
   Ammonium [extracellular space] <=> Ammonium [cytosol]
   Genes: none (spontaneous)

34. NMN transport via NMN glycohydrolase (NMNt7), EC 3.2.2.14
   H2O [cytosol] + NMN [extracellular space] => H+ [cytosol] + Nicotinamide [cytosol] + Alpha-D-Ribose 5-phosphate [cytosol]

35. O2 transport  diffusion (O2t)
   O2 [extracellular space] <=> O2 [cytosol]
   Genes: none (spontaneous)

36. Phosphate reversible transport via symport (PIt2r)
   H+ [extracellular space] + Phosphate [extracellular space] <=> H+ [cytosol] + Phosphate [cytosol]
   Genes: P3U61_RS10040 [WP_014614597_1] or WP_014614682.1

37. Pantothenate sodium symporter (PNTOt4)
   Sodium [extracellular space] + (R)-Pantothenate [extracellular space] <=> Sodium [cytosol] + (R)-Pantothenate [cytosol]
   Genes: WP_015729534.1

38. L proline reversible transport via proton symport (PROt2r)
   H+ [extracellular space] + L-Proline [extracellular space] <=> H+ [cytosol] + L-Proline [cytosol]
   Genes: WP_014612801.1 or WP_015729000.1

39. Na+/Proline-L symporter (PROt4)
   Sodium [extracellular space] + L-Proline [extracellular space] => Sodium [cytosol] + L-Proline [cytosol]
   Genes: WP_015729394.1 or WP_015729534.1 or P3U61_RS00960 [WP_015729716_1]

40. Spermidine transport out via proton antiport (SPMDt3)
   Spermidine [cytosol] + H+ [extracellular space] => H+ [cytosol] + Spermidine [extracellular space]
   Genes: WP_015728725.1

41. Succintate transport via proton symport (3 H) (SUCCt2_3)
   3 H+ [extracellular space] + Succinate [extracellular space] => 3 H+ [cytosol] + Succinate [cytosol]
   Genes: WP_014612870.1

42. Thymidine transport in via sodium symport (THMDt4)
   Sodium [extracellular space] + Thymidine [extracellular space] => Sodium [cytosol] + Thymidine [cytosol]
   Genes: WP_014614613.1 or P3U61_RS10955 [WP_014614780_1]

43. Thiamine transport in via proton symport (THMt2)
   H+ [extracellular space] + Thiamin [extracellular space] => H+ [cytosol] + Thiamin [cytosol]

44. Urea transport via facilitate diffusion (UREAt)
   Urea [extracellular space] <=> Urea [cytosol]
   Genes: P3U61_RS07145 [WP_014614031_1]

45. Uridine transport in via sodium symport (URIt4)
   Sodium [extracellular space] + Uridine [extracellular space] => Sodium [cytosol] + Uridine [cytosol]
   Genes: WP_014614613.1 or P3U61_RS10955 [WP_014614780_1]

46. Xanthine reversible transport (XANt)
   Xanthine [extracellular space] <=> Xanthine [cytosol]
   Genes: pbuX [WP_015728534_1]

47. Ornithine transport via diffusion (ORNt)
   Ornithine [extracellular space] <=> Ornithine [cytosol]
   Genes: WP_015728652.1

48. Putrescine/ornithine antiporter (PTRCORNt7)
   Ornithine [cytosol] + Putrescine [extracellular space] <=> Putrescine [cytosol] + Ornithine [extracellular space]
   Genes: WP_014612693.1